A KEGG organism pathway
Organism: Pleuronectes platessa (European plaice) (Eukaryotes > Animals > Fishes > other Teleostei) (part 3 of 3)
The steps and any description are KEGG's general ones. This genome's genes are matched to them by orthology.

[Further reactions]
  2-Oxoadipate <=> Glutaryl-CoA. 2-Oxoadipate + CoA + NAD+ <=> Glutaryl-CoA + CO2 + NADH + H+ (R01933, EC 1.2.1.-). Catalysed by dihydrolipoyl dehydrogenase: dldh; 2-oxoglutarate dehydrogenase E2 component (dihydrolipoamide succinyltransferase): dlst, 128460195; 2-oxoadipate dehydrogenase E1 component: dhtkd1 (128444483).
  Glutaryl-CoA <=> Crotonoyl-CoA. Glutaryl-CoA + Electron-transferring flavoprotein <=> Crotonoyl-CoA + Reduced electron-transferring flavoprotein + CO2 (R02488, EC 1.3.8.6). Catalysed by glutaryl-CoA dehydrogenase: gcdha (128436601), 128458821.
  L-2-Aminoadipate 6-semialdehyde <=> N6-(L-1,3-Dicarboxypropyl)-L-lysine. N6-(L-1,3-Dicarboxypropyl)-L-lysine + NAD+ + H2O <=> L-Glutamate + L-2-Aminoadipate 6-semialdehyde + NADH + H+ (R02313, EC 1.5.1.9). Catalysed by alpha-aminoadipic semialdehyde synthase: aass (128444540).
  N6-(L-1,3-Dicarboxypropyl)-L-lysine <=> L-Lysine. N6-(L-1,3-Dicarboxypropyl)-L-lysine + NADP+ + H2O <=> L-Lysine + 2-Oxoglutarate + NADPH + H+ (R00716, EC 1.5.1.8). Catalysed by alpha-aminoadipic semialdehyde synthase: aass.
  L-2-Aminoadipate <=> L-2-Aminoadipate 6-semialdehyde. L-2-Aminoadipate 6-semialdehyde + NAD+ + H2O <=> L-2-Aminoadipate + NADH + H+ (R03102, EC 1.2.1.31). Catalysed by aldehyde dehydrogenase family 7 member A1: aldh7a1.
  L-2-Aminoadipate <=> L-2-Aminoadipate 6-semialdehyde. L-2-Aminoadipate 6-semialdehyde + NADP+ + H2O <=> L-2-Aminoadipate + NADPH + H+ (R03103, EC 1.2.1.31). Catalysed by aldehyde dehydrogenase family 7 member A1: aldh7a1.
  Cephalosporin C <=> (7R)-7-(5-Carboxy-5-oxopentanoyl)aminocephalosporinate. Cephalosporin C + H2O + Oxygen <=> (7R)-7-(5-Carboxy-5-oxopentanoyl)aminocephalosporinate + Ammonia + Hydrogen peroxide (R07400, EC 1.4.3.3). Catalysed by D-amino-acid oxidase: 128438221.
  S-Adenosyl-L-methionine <=> S-Adenosylmethioninamine. S-Adenosyl-L-methionine + H+ <=> S-Adenosylmethioninamine + CO2 (R00178, EC 4.1.1.50). Catalysed by S-adenosylmethionine decarboxylase: amd1 (128460007).
  L-Arginine <=> Urea + L-Ornithine. L-Arginine + H2O <=> L-Ornithine + Urea (R00551, EC 3.5.3.1). Catalysed by arginase: arg1 (128426447), arg2 (128450513).
  L-Arginine <=> L-Citrulline. 2 L-Arginine + 4 Oxygen + 3 NADPH + 3 H+ <=> 2 Nitric oxide + 2 L-Citrulline + 3 NADP+ + 4 H2O (R00557, EC 1.14.13.39). Catalysed by nitric-oxide synthase, brain: nos1 (128438297).
  Propanoyl-CoA <=> (S)-Methylmalonyl-CoA. ATP + Propanoyl-CoA + HCO3- <=> ADP + Orthophosphate + (S)-Methylmalonyl-CoA (R01859, EC 6.4.1.3). Catalysed by propionyl-CoA carboxylase alpha subunit: pcca (128453333); propionyl-CoA carboxylase beta subunit: pccb (128450644).
  Isocitrate <=> 2-Oxoglutarate. Isocitrate + NAD+ <=> 2-Oxoglutarate + CO2 + NADH + H+ (R00709, EC 1.1.1.41). Catalysed by isocitrate dehydrogenase (NAD+): idh3g (128442839), idh3a (128444826), 128445456, idh3b (128455954).
  Isocitrate <=> Oxalosuccinate. Isocitrate + NADP+ <=> Oxalosuccinate + NADPH + H+ (R01899, EC 1.1.1.42). Catalysed by isocitrate dehydrogenase: idh2 (128444462), 128445681, idh1 (128456266).
  Oxalosuccinate <=> 2-Oxoglutarate. Oxalosuccinate <=> 2-Oxoglutarate + CO2 (R00268, EC 1.1.1.42). Catalysed by isocitrate dehydrogenase: idh2, 128445681, idh1.
  (S)-Malate <=> Fumarate. (S)-Malate <=> Fumarate + H2O (R01082, EC 4.2.1.2). Catalysed by fumarate hydratase, class II: fh (128447872).
  D-Glucose 1-phosphate <=> alpha-D-Glucose 6-phosphate (R00959, EC 5.4.2.2). Catalysed by phosphoglucomutase: pgm1 (128448494), 128454525; phosphoglucomutase / phosphopentomutase: pgm2 (128431343).
  alpha-D-Glucose 6-phosphate <=> beta-D-Glucose 6-phosphate (R02739, EC 5.3.1.9). Catalysed by glucose-6-phosphate isomerase: gpib (128441361), gpia (128444898).
  beta-D-Glucose 6-phosphate <=> D-Glucono-1,5-lactone 6-phosphate. beta-D-Glucose 6-phosphate + NADP+ <=> D-Glucono-1,5-lactone 6-phosphate + NADPH + H+ (R02736, EC 1.1.1.363, 1.1.1.49). Catalysed by glucose-6-phosphate 1-dehydrogenase: 128442212, 128442934; hexose-6-phosphate dehydrogenase: h6pd (128461668).
  D-Glucono-1,5-lactone 6-phosphate <=> 6-Phospho-D-gluconate. D-Glucono-1,5-lactone 6-phosphate + H2O <=> 6-Phospho-D-gluconate (R02035, EC 3.1.1.31). Catalysed by 6-phosphogluconolactonase: pgls (128458416); hexose-6-phosphate dehydrogenase: h6pd.
  6-Phospho-D-gluconate <=> D-Ribulose 5-phosphate. 6-Phospho-D-gluconate + NADP+ <=> D-Ribulose 5-phosphate + CO2 + NADPH + H+ (R01528, EC 1.1.1.44). Catalysed by 6-phosphogluconate dehydrogenase: pgd (128442544).
  6-Phospho-D-gluconate <=> D-Ribulose 5-phosphate. 6-Phospho-D-gluconate + NAD+ <=> D-Ribulose 5-phosphate + CO2 + NADH + H+ (R10221, EC 1.1.1.343). Catalysed by 6-phosphogluconate dehydrogenase: pgd.
  beta-D-Glucose 6-phosphate <=> D-Glucono-1,5-lactone 6-phosphate. beta-D-Glucose 6-phosphate + NAD+ <=> D-Glucono-1,5-lactone 6-phosphate + NADH + H+ (R10907, EC 1.1.1.363). Catalysed by glucose-6-phosphate 1-dehydrogenase: 128442212, 128442934.
  alpha-D-Glucose 6-phosphate <=> beta-D-Fructose 6-phosphate (R02740, EC 5.3.1.9). Catalysed by glucose-6-phosphate isomerase: gpib, gpia.
  alpha-D-Glucose 6-phosphate <=> D-Fructose 6-phosphate (R13199, EC 5.3.1.9). Catalysed by glucose-6-phosphate isomerase: gpib, gpia.
  D-Glucose 1-phosphate <=> D-Glucose 6-phosphate (R08639, EC 5.4.2.2). Catalysed by phosphoglucomutase: pgm1, 128454525.
  D-Glucose 6-phosphate <=> D-Glucose. ATP + D-Glucose <=> ADP + D-Glucose 6-phosphate (R00299, EC 2.7.1.1, 2.7.1.2). Catalysed by hexokinase: 128436926, hk2 (128438134), 128442060, hk1 (128442216), 128456808; glucokinase: gck (128438522).
  D-Glucono-1,5-lactone <=> D-Gluconic acid. D-Glucono-1,5-lactone + H2O <=> D-Gluconic acid (R01519, EC 3.1.1.17). Catalysed by gluconolactonase: rgn (128431058).
  D-Gluconic acid <=> 6-Phospho-D-gluconate. ATP + D-Gluconic acid <=> ADP + 6-Phospho-D-gluconate (R01737, EC 2.7.1.12). Catalysed by gluconokinase: 128438784.
  D-Glucose 6-phosphate <=> D-Glucose. D-Glucose 6-phosphate + H2O <=> D-Glucose + Orthophosphate (R00303, EC 3.1.3.9). Catalysed by glucose-6-phosphatase: g6pc3 (128426540), g6pc1a.2 (128427328), g6pc1a.1 (128427395), 128456059.
  D-Glucose 6-phosphate <=> D-Fructose 6-phosphate (R00771, EC 5.3.1.9). Catalysed by glucose-6-phosphate isomerase: gpib, gpia.
  D-Glucose 6-phosphate <=> 1D-myo-Inositol 3-phosphate (R07324, EC 5.5.1.4). Catalysed by myo-inositol-1-phosphate synthase: 128451483.
  1D-myo-Inositol 3-phosphate <=> myo-Inositol. 1D-myo-Inositol 3-phosphate + H2O <=> myo-Inositol + Orthophosphate (R01187, EC 3.1.3.25). Catalysed by myo-inositol-1(or 4)-monophosphatase: 128425477, 128425638, impa1 (128455204).
  Starch <=> D-Glucose 1-phosphate. Starch + Orthophosphate <=> Amylose + D-Glucose 1-phosphate (R02111, EC 2.4.1.1). Catalysed by glycogen phosphorylase: 128430097, pygl (128450601), 128457027; glycogen debranching enzyme: agla (128454158).
  Starch <=> Maltose + Dextrin. Starch <=> Dextrin + Maltose (R02112, EC 3.2.1.1). Catalysed by alpha-amylase: 128455133, 128455134.
  Maltodextrin <=> Maltose. Maltodextrin + H2O <=> Maltose (R11262, EC 3.2.1.1). Catalysed by alpha-amylase: 128455133, 128455134.
  alpha,alpha-Trehalose <=> D-Glucose. alpha,alpha-Trehalose + H2O <=> 2 D-Glucose (R00010, EC 3.2.1.28). Catalysed by alpha,alpha-trehalase: treh (128440593).
  Succinate <=> Succinyl-CoA. GTP + Succinate + CoA <=> GDP + Orthophosphate + Succinyl-CoA (R00432, EC 6.2.1.4). Catalysed by succinyl-CoA synthetase alpha subunit: suclg1 (128435516); succinyl-CoA synthetase beta subunit: sucla2 (128455860), suclg2 (128458019).
  Succinate <=> Succinyl-CoA. ITP + Succinate + CoA <=> IDP + Orthophosphate + Succinyl-CoA (R00727, EC 6.2.1.4). Catalysed by succinyl-CoA synthetase alpha subunit: suclg1; succinyl-CoA synthetase beta subunit: sucla2, suclg2.
  Succinate <=> Fumarate. Quinone + Succinate <=> Hydroquinone + Fumarate (R02164, EC 1.3.5.1). Catalysed by succinate dehydrogenase (ubiquinone) flavoprotein subunit: sdha (128449113); succinate dehydrogenase (ubiquinone) iron-sulfur subunit: 128442104, sdhb (128451677); succinate dehydrogenase (ubiquinone) membrane anchor subunit: sdhdb (128439604).
  L-Threonine <=> Glycine. L-Threonine <=> Glycine + Acetaldehyde (R00751, EC 4.1.2.48). Catalysed by threonine aldolase: 128426786, 128427272.
  L-Threonine <=> 2-Oxobutanoate. L-Threonine <=> 2-Oxobutanoate + Ammonia (R00996, EC 4.3.1.19). Catalysed by threonine dehydratase: 128453851; L-serine/L-threonine ammonia-lyase: 128438836, sdsl.
  Fe-coproporphyrin III <=> Coproporphyrin III. Fe-coproporphyrin III + 2 H+ <=> Coproporphyrin III + Fe2+ (R11329, EC 4.99.1.9). Catalysed by protoporphyrin/coproporphyrin ferrochelatase: fech.
  Aminofructose 6-phosphate <=> Iminoerythrose 4-phosphate. Aminofructose 6-phosphate + D-Ribose 5-phosphate <=> Iminoerythrose 4-phosphate + Sedoheptulose 7-phosphate (R06590, EC 2.2.1.1). Catalysed by transketolase: 128442692, tktb, 128461478.
  AMP <=> ADP. ADP + H2O <=> AMP + Orthophosphate (R00122, EC 3.6.1.5). Catalysed by apyrase: entpd1, entpd3.
  AMP <=> ADP. ATP + AMP <=> 2 ADP (R00127, EC 2.7.4.3). Catalysed by adenylate kinase: ak1 (128425301), ak8 (128438821), ak4 (128447984), ak5 (128454272), ak7a (128459850), ak2 (128461401); adenylate kinase: ak6 (128438146); adenylate/nucleoside-diphosphate kinase: 128460645, ak9.
  AMP <=> IMP. AMP + H2O <=> IMP + Ammonia (R00181, EC 3.5.4.6). Catalysed by AMP deaminase: ampd3a (128437143), ampd2b (128442540), ampd1 (128442554), 128445102, 128456093.
  IMP <=> 1-(5'-Phosphoribosyl)-5-formamido-4-imidazolecarboxamide. IMP + H2O <=> 1-(5'-Phosphoribosyl)-5-formamido-4-imidazolecarboxamide (R01127, EC 3.5.4.10). Catalysed by phosphoribosylaminoimidazolecarboxamide formyltransferase / IMP cyclohydrolase: atic (128436934).
  IMP <=> Xanthosine 5'-phosphate. IMP + NAD+ + H2O <=> Xanthosine 5'-phosphate + NADH + H+ (R01130, EC 1.1.1.205). Catalysed by IMP dehydrogenase: impdh1b (128428808), impdh2 (128442385), impdh1a (128444352).
  Xanthosine 5'-phosphate <=> Xanthine. Xanthosine 5'-phosphate + Diphosphate <=> Xanthine + 5-Phospho-alpha-D-ribose 1-diphosphate (R02142, EC 2.4.2.8). Catalysed by hypoxanthine phosphoribosyltransferase: hprt1l (128445146), hprt1 (128445416).
  Xanthosine 5'-phosphate <=> Xanthosine. Xanthosine 5'-phosphate + H2O <=> Xanthosine + Orthophosphate (R02719, EC 3.1.3.5). Catalysed by 5'-nucleotidase: nt5c2l1 (128424894), 128426317, nt5c2b (128437292), 128443849, 128451447, nt5c2a (128453428), 128460513, nt5c1aa (128461889); 5'-nucleotidase: nt5e (128459985).
  Xanthosine <=> Xanthine. Xanthosine + Orthophosphate <=> Xanthine + alpha-D-Ribose 1-phosphate (R02297, EC 2.4.2.1). Catalysed by purine-nucleoside phosphorylase: pnp5a (128430133), pnp4b (128443968), pnp6 (128444424), 128455080, pnp4a (128456671).
  AMP <=> ADP. Nucleoside triphosphate + AMP <=> NDP + ADP (R00333, EC 2.7.4.10). Catalysed by nucleoside-triphosphate--adenylate kinase: ak3 (128425343).
  L-Asparagine <=> L-Aspartate. L-Asparagine + H2O <=> L-Aspartate + Ammonia (R00485, EC 3.5.1.1). Catalysed by L-asparaginase / beta-aspartyl-peptidase: si:dkey-103j14.5 (128453276), asrgl1 (128453758).
  Sulfate <=> Adenylyl sulfate. ATP + Sulfate <=> Diphosphate + Adenylyl sulfate (R00529, EC 2.7.7.4). Catalysed by 3'-phosphoadenosine 5'-phosphosulfate synthase: papss1 (128436785), 128453621.
  L-Asparagine <=> L-Aspartate. ATP + L-Aspartate + L-Glutamine + H2O <=> AMP + Diphosphate + L-Asparagine + L-Glutamate (R00578, EC 6.3.5.4). Catalysed by asparagine synthase (glutamine-hydrolysing): 128436569, asns (128461342).
  N-Acetylornithine <=> L-Ornithine. N-Acetylornithine + H2O <=> Acetate + L-Ornithine (R00669, EC 3.5.1.14). Catalysed by aminoacylase: 128454389.
  (S)-Lactate <=> Pyruvate. (S)-Lactate + NAD+ <=> Pyruvate + NADH + H+ (R00703, EC 1.1.1.27). Catalysed by L-lactate dehydrogenase: ldhba (128428675), ldha (128443940), 128444534.
  Ethanol <=> Acetaldehyde. Ethanol + NADP+ <=> Acetaldehyde + NADPH + H+ (R00746, EC 1.1.1.2). Catalysed by alcohol dehydrogenase (NADP+): akr1a1a (128438112), akr1a1b (128447575).
  Ethanol <=> Acetaldehyde. Ethanol + NAD+ <=> Acetaldehyde + NADH + H+ (R00754, EC 1.1.1.1). Catalysed by S-(hydroxymethyl)glutathione dehydrogenase / alcohol dehydrogenase: 128446143, 128450433, 128450526.
  5-Phosphoribosylamine <=> 5-Phospho-alpha-D-ribose 1-diphosphate. 5-Phosphoribosylamine + Diphosphate + L-Glutamate <=> L-Glutamine + 5-Phospho-alpha-D-ribose 1-diphosphate + H2O (R01072, EC 2.4.2.14). Catalysed by amidophosphoribosyltransferase: ppat (128448027).
  L-Leucine <=> 4-Methyl-2-oxopentanoate. L-Leucine + 2-Oxoglutarate <=> 4-Methyl-2-oxopentanoate + L-Glutamate (R01090, EC 2.6.1.42). Catalysed by branched-chain amino acid aminotransferase: bcat1, bcat2.
  Butanoyl-CoA <=> Crotonoyl-CoA. Butanoyl-CoA + FAD <=> FADH2 + Crotonoyl-CoA (R01175, EC 1.3.3.6, 1.3.8.1, 1.3.8.7). Catalysed by acyl-CoA oxidase: acox3, acox1; butyryl-CoA dehydrogenase: acads (128424729); acyl-CoA dehydrogenase: acadm (128454279); short-chain 2-methylacyl-CoA dehydrogenase: acadsb (128426608).
  alpha-D-Glucose <=> beta-D-Glucose (R01602, EC 5.1.3.3). Catalysed by aldose 1-epimerase: galm (128453660).
  beta-D-Glucose <=> beta-D-Glucose 6-phosphate. ATP + beta-D-Glucose <=> ADP + beta-D-Glucose 6-phosphate (R01600, EC 2.7.1.1, 2.7.1.2). Catalysed by hexokinase: 128436926, hk2, 128442060, hk1, 128456808; glucokinase: gck.
  beta-D-Glucose <=> beta-D-Glucose 6-phosphate. beta-D-Glucose + ADP <=> beta-D-Glucose 6-phosphate + AMP (R09086, EC 2.7.1.147). Catalysed by ADP-dependent glucokinase: adpgk2 (128442891), adpgk (128443945).
  alpha-D-Glucose <=> alpha-D-Glucose 6-phosphate. ATP + alpha-D-Glucose <=> ADP + alpha-D-Glucose 6-phosphate (R01786, EC 2.7.1.1, 2.7.1.2). Catalysed by hexokinase: 128436926, hk2, 128442060, hk1, 128456808; glucokinase: gck.
  (S)-3-Hydroxybutanoyl-CoA <=> Acetoacetyl-CoA. (S)-3-Hydroxybutanoyl-CoA + NAD+ <=> Acetoacetyl-CoA + NADH + H+ (R01975, EC 1.1.1.35). Catalysed by 3-hydroxyacyl-CoA dehydrogenase: hadh (128437277); enoyl-CoA hydratase / 3-hydroxyacyl-CoA dehydrogenase / 3,2-trans-enoyl-CoA isomerase: ehhadh (128456002).
  2-Hexaprenyl-3-methyl-5-hydroxy-6-methoxy-1,4-benzoquinone <=> Ubiquinone-6. 2-Hexaprenyl-3-methyl-5-hydroxy-6-methoxy-1,4-benzoquinone + S-Adenosyl-L-methionine <=> Ubiquinone-6 + S-Adenosyl-L-homocysteine (R02175, EC 2.1.1.64). Catalysed by polyprenyldihydroxybenzoate methyltransferase / 3-demethylubiquinol 3-O-methyltransferase: coq3.
  Bilirubin <=> Bilirubin beta-diglucuronide. 2 UDP-glucuronate + Bilirubin <=> 2 UDP + Bilirubin beta-diglucuronide (R02389, EC 2.4.1.17). Catalysed by glucuronosyltransferase: 128425029, 128427124, ugt5g1 (128429825), 128438608, 128438813, 128438818, 128438886, 128438890, 128439565, 128439641, 128439660, 128444853, 128444860, 128445137, 128454720, 128456152, 128456962, 128457198, 128457200, 128457530.
  Bilirubin beta-diglucuronide <=> D-Urobilinogen. Bilirubin beta-diglucuronide + 2 H2O + 3 Reduced acceptor <=> D-Urobilinogen + 2 D-Glucuronate + 3 Acceptor (R04979, EC 3.2.1.31). Catalysed by beta-glucuronidase: gusb (128457295).
  Bilirubin <=> Biliverdin. Bilirubin + NAD+ <=> Biliverdin + NADH + H+ (R02391, EC 1.3.1.24). Catalysed by biliverdin reductase: blvra (128455107); biliverdin reductase / flavin reductase: blvrb (128439617).
  Bilirubin <=> Biliverdin. Bilirubin + NADP+ <=> Biliverdin + NADPH + H+ (R02393, EC 1.3.1.24). Catalysed by biliverdin reductase: blvra; biliverdin reductase / flavin reductase: blvrb.
  Prunasin <=> Mandelonitrile. Prunasin + H2O <=> Mandelonitrile + D-Glucose (R02558, EC 3.2.1.21). Catalysed by beta-glucosidase: gba3.
  Long-chain acyl-CoA <=> Long-chain fatty acid. Long-chain acyl-CoA + H2O <=> Long-chain fatty acid + CoA (R09450, EC 3.1.2.2). Catalysed by acyl-coenzyme A thioesterase 1/2/4: 128428674, 128444850, 128454953, acot20 (128459919); acyl-coenzyme A thioesterase THEM4: them4 (128450094); acyl-coenzyme A thioesterase 7: acot7 (128442679).
  Long-chain acyl-CoA <=> Long-chain alcohol. Long-chain acyl-CoA + 2 NADPH + 2 H+ <=> Long-chain alcohol + 2 NADP+ + CoA (R10104, EC 1.2.1.84). Catalysed by alcohol-forming fatty acyl-CoA reductase: si:dkey-97m3.1 (128428887), far1 (128444603).
  Prunasin <=> Amygdalin. Prunasin + D-Glucose <=> Amygdalin + H2O (R02985, EC 3.2.1.21). Catalysed by beta-glucosidase: gba3.
  (S)-3-Hydroxybutanoyl-CoA <=> Crotonoyl-CoA. (S)-3-Hydroxybutanoyl-CoA <=> Crotonoyl-CoA + H2O (R03026, EC 4.2.1.17). Catalysed by enoyl-CoA hydratase: echs1 (128453208); enoyl-CoA hydratase / 3-hydroxyacyl-CoA dehydrogenase / 3,2-trans-enoyl-CoA isomerase: ehhadh; enoyl-CoA hydratase / long-chain 3-hydroxyacyl-CoA dehydrogenase: hadhab (128450671).
  (S)-2-Methylbutanoyl-CoA <=> 2-Methylbut-2-enoyl-CoA. (S)-2-Methylbutanoyl-CoA + Acceptor <=> 2-Methylbut-2-enoyl-CoA + Reduced acceptor (R03172, EC 1.3.8.1, 1.3.8.5, 1.3.8.7). Catalysed by butyryl-CoA dehydrogenase: acads; acyl-CoA dehydrogenase: acadm; short-chain 2-methylacyl-CoA dehydrogenase: acadsb.
  Links (S)-2-Methylbutanoyl-CoA and CoA. (S)-2-Methylbutanoyl-CoA + Enzyme N6-(dihydrolipoyl)lysine <=> CoA + [Dihydrolipoyllysine-residue (2-methylpropanoyl)transferase] S-(2-methylbutanoyl)dihydrolipoyllysine (R03174, EC 2.3.1.168). Catalysed by 2-oxoisovalerate dehydrogenase E2 component (dihydrolipoyl transacylase): dbt (128447938).
  Lathosterol <=> 5alpha-Cholest-8-en-3beta-ol (R03353, EC 5.3.3.5). Catalysed by cholestenol Delta-isomerase: ebp.
  Calcidiol <=> Vitamin D3. Calcidiol + [Oxidized NADPH---hemoprotein reductase] + H2O <=> Vitamin D3 + [Reduced NADPH---hemoprotein reductase] + Oxygen (R03611, EC 1.14.14.24). Catalysed by vitamin D 25-hydroxylase: cyp2r1 (128449085).
  5-Phosphoribosylamine <=> 5'-Phosphoribosylglycinamide. ATP + 5-Phosphoribosylamine + Glycine <=> ADP + Orthophosphate + 5'-Phosphoribosylglycinamide (R04144, EC 6.3.4.13). Catalysed by phosphoribosylamine--glycine ligase / phosphoribosylglycinamide formyltransferase / phosphoribosylformylglycinamidine cyclo-ligase: gart (128431133).
  5'-Phosphoribosylglycinamide <=> 5'-Phosphoribosyl-N-formylglycinamide. 10-Formyltetrahydrofolate + 5'-Phosphoribosylglycinamide <=> Tetrahydrofolate + 5'-Phosphoribosyl-N-formylglycinamide (R04325, EC 2.1.2.2). Catalysed by phosphoribosylamine--glycine ligase / phosphoribosylglycinamide formyltransferase / phosphoribosylformylglycinamidine cyclo-ligase: gart.
  5'-Phosphoribosyl-N-formylglycinamide <=> 2-(Formamido)-N1-(5'-phosphoribosyl)acetamidine. ATP + 5'-Phosphoribosyl-N-formylglycinamide + L-Glutamine + H2O <=> ADP + Orthophosphate + 2-(Formamido)-N1-(5'-phosphoribosyl)acetamidine + L-Glutamate (R04463, EC 6.3.5.3). Catalysed by phosphoribosylformylglycinamidine synthase: pfas (128448523).
  2-(Formamido)-N1-(5'-phosphoribosyl)acetamidine <=> Aminoimidazole ribotide. ATP + 2-(Formamido)-N1-(5'-phosphoribosyl)acetamidine <=> ADP + Orthophosphate + Aminoimidazole ribotide (R04208, EC 6.3.3.1). Catalysed by phosphoribosylamine--glycine ligase / phosphoribosylglycinamide formyltransferase / phosphoribosylformylglycinamidine cyclo-ligase: gart.
  1-(5-Phospho-D-ribosyl)-5-amino-4-imidazolecarboxylate <=> Aminoimidazole ribotide. 1-(5-Phospho-D-ribosyl)-5-amino-4-imidazolecarboxylate <=> Aminoimidazole ribotide + CO2 (R04209, EC 4.1.1.21). Catalysed by phosphoribosylaminoimidazole carboxylase / phosphoribosylaminoimidazole-succinocarboxamide synthase: paics (128448130).
  1-(5-Phospho-D-ribosyl)-5-amino-4-imidazolecarboxylate <=> 1-(5'-Phosphoribosyl)-5-amino-4-(N-succinocarboxamide)-imidazole. ATP + 1-(5-Phospho-D-ribosyl)-5-amino-4-imidazolecarboxylate + L-Aspartate <=> ADP + Orthophosphate + 1-(5'-Phosphoribosyl)-5-amino-4-(N-succinocarboxamide)-imidazole (R04591, EC 6.3.2.6). Catalysed by phosphoribosylaminoimidazole carboxylase / phosphoribosylaminoimidazole-succinocarboxamide synthase: paics.
  1-(5'-Phosphoribosyl)-5-amino-4-(N-succinocarboxamide)-imidazole <=> 1-(5'-Phosphoribosyl)-5-amino-4-imidazolecarboxamide. 1-(5'-Phosphoribosyl)-5-amino-4-(N-succinocarboxamide)-imidazole <=> Fumarate + 1-(5'-Phosphoribosyl)-5-amino-4-imidazolecarboxamide (R04559, EC 4.3.2.2). Catalysed by adenylosuccinate lyase: adsl (128459247).
  1-(5'-Phosphoribosyl)-5-amino-4-imidazolecarboxamide <=> 1-(5'-Phosphoribosyl)-5-formamido-4-imidazolecarboxamide. 10-Formyltetrahydrofolate + 1-(5'-Phosphoribosyl)-5-amino-4-imidazolecarboxamide <=> Tetrahydrofolate + 1-(5'-Phosphoribosyl)-5-formamido-4-imidazolecarboxamide (R04560, EC 2.1.2.3). Catalysed by phosphoribosylaminoimidazolecarboxamide formyltransferase / IMP cyclohydrolase: atic.
  (2S,3S)-3-Hydroxy-2-methylbutanoyl-CoA <=> 2-Methylacetoacetyl-CoA. (2S,3S)-3-Hydroxy-2-methylbutanoyl-CoA + NAD+ <=> 2-Methylacetoacetyl-CoA + NADH + H+ (R04203, EC 1.1.1.178, 1.1.1.35). Catalysed by 3-hydroxyacyl-CoA dehydrogenase: hadh; enoyl-CoA hydratase / 3-hydroxyacyl-CoA dehydrogenase / 3,2-trans-enoyl-CoA isomerase: ehhadh; 3-hydroxyacyl-CoA dehydrogenase / 3-hydroxy-2-methylbutyryl-CoA dehydrogenase: hsd17b10 (128441855).
  (2S,3S)-3-Hydroxy-2-methylbutanoyl-CoA <=> 2-Methylbut-2-enoyl-CoA. (2S,3S)-3-Hydroxy-2-methylbutanoyl-CoA <=> 2-Methylbut-2-enoyl-CoA + H2O (R04204, EC 4.2.1.17). Catalysed by enoyl-CoA hydratase: echs1; enoyl-CoA hydratase / 3-hydroxyacyl-CoA dehydrogenase / 3,2-trans-enoyl-CoA isomerase: ehhadh; enoyl-CoA hydratase / long-chain 3-hydroxyacyl-CoA dehydrogenase: hadhab.
  Lathosterol <=> 7-Dehydrocholesterol. Lathosterol + 2 Ferrocytochrome b5 + Oxygen + 2 H+ <=> 7-Dehydrocholesterol + 2 Ferricytochrome b5 + 2 H2O (R07215, EC 1.14.19.20). Catalysed by Delta7-sterol 5-desaturase: 128445055, 128457009.
  1,7-Dimethylxanthine <=> 1,7-Dimethyluric acid. 1,7-Dimethylxanthine + Oxygen + H2O <=> 1,7-Dimethyluric acid + Hydrogen peroxide (R07977, EC 1.17.3.2). Catalysed by xanthine dehydrogenase/oxidase: xdh (128430922).
  alpha-D-Glucose <=> alpha-D-Glucose 6-phosphate. alpha-D-Glucose + ADP <=> alpha-D-Glucose 6-phosphate + AMP (R09085, EC 2.7.1.147). Catalysed by ADP-dependent glucokinase: adpgk2, adpgk.
  Very-long-chain (3R)-3-hydroxyacyl-CoA <=> Very-long-chain 3-oxoacyl-CoA. Very-long-chain (3R)-3-hydroxyacyl-CoA + NADP+ <=> Very-long-chain 3-oxoacyl-CoA + NADPH + H+ (R10826, EC 1.1.1.330). Catalysed by 17beta-estradiol 17-dehydrogenase / very-long-chain 3-oxoacyl-CoA reductase: hsd17b12b (128440906), hsd17b12a (128444202), hsd20b2 (128457079).
  Very-long-chain (3R)-3-hydroxyacyl-CoA <=> Very-long-chain trans-2,3-dehydroacyl-CoA. Very-long-chain (3R)-3-hydroxyacyl-CoA <=> Very-long-chain trans-2,3-dehydroacyl-CoA + H2O (R10827, EC 4.2.1.134). Catalysed by very-long-chain (3R)-3-hydroxyacyl-CoA dehydratase: hacd1 (128425686), hacd4 (128430052), 128442715, hacd3 (128444198), hacd2 (128456073).
  Very-long-chain trans-2,3-dehydroacyl-CoA <=> Very-long-chain acyl-CoA. Very-long-chain acyl-CoA + NADP+ <=> Very-long-chain trans-2,3-dehydroacyl-CoA + NADPH + H+ (R10828, EC 1.3.1.93). Catalysed by very-long-chain enoyl-CoA reductase: tecrl2a (128425501), tecrb (128431009), tecra (128458665).
  UDP-glucose <=> D-Glucose 1-phosphate. UDP-glucose + H2O <=> UMP + D-Glucose 1-phosphate (R00287, EC 3.6.1.9). Catalysed by ectonucleotide pyrophosphatase/phosphodiesterase family member 1/3: enpp1 (128460173), 128461494.
  UDP-glucose <=> D-Glucose 1-phosphate. UTP + D-Glucose 1-phosphate <=> Diphosphate + UDP-glucose (R00289, EC 2.7.7.9). Catalysed by UTP--glucose-1-phosphate uridylyltransferase: 128430025, ugp2b (128453233).
  UDP-glucose <=> Amylose. UDP-glucose + Amylose <=> UDP + Amylose (R00292, EC 2.4.1.11). Catalysed by glycogen synthase: gys2 (128428443), gys1 (128458049); glycogenin: gyg1b (128425471), gyg2 (128430999), 128451381.
  D-Fructose <=> D-Fructose 6-phosphate. ATP + D-Fructose <=> ADP + D-Fructose 6-phosphate (R00760, EC 2.7.1.1). Catalysed by hexokinase: 128436926, hk2, 128442060, hk1, 128456808.
  Sucrose <=> D-Fructose. Sucrose + H2O <=> D-Fructose + D-Glucose (R00801, EC 3.2.1.20). Catalysed by maltase-glucoamylase: si (128440142); lysosomal alpha-glucosidase: gaa2 (128437208), gaa (128459098).
  (S)-3-Methyl-2-oxopentanoic acid + Enzyme N6-(lipoyl)lysine <=> [Dihydrolipoyllysine-residue (2-methylpropanoyl)transferase] S-(2-methylbutanoyl)dihydrolipoyllysine + CO2 (R04225, EC 1.2.4.4). Catalysed by 2-oxoisovalerate dehydrogenase E1 component subunit alpha: bckdha (128439911); 2-oxoisovalerate dehydrogenase E1 component subunit beta: bckdhb (128449466).
  Episterol + 2 Ferrocytochrome b5 + Oxygen + 2 H+ <=> 5,7,24(28)-Ergostatrienol + 2 Ferricytochrome b5 + 2 H2O (R07505). Catalysed by Delta7-sterol 5-desaturase: 128445055, 128457009.
  Enzyme N6-(dihydrolipoyl)lysine + NAD+ <=> Enzyme N6-(lipoyl)lysine + NADH + H+ (R07618, EC 1.8.1.4). Catalysed by dihydrolipoyl dehydrogenase: dldh.

[Other genes on the map]
  pdhx (128445009): dihydrolipoamide dehydrogenase-binding protein of pyruvate dehydrogenase complex [K13997]
  bpnt2 (128454232): inositol monophosphatase 3 [K15759; EC 3.1.3.7]

Name of this pathway: Biosynthesis of secondary metabolites - Pleuronectes platessa (European plaice)
KEGG pathway pplt01110

[Modules complete in this genome]
  C10-C20 isoprenoid biosynthesis, non-plant eukaryotes (M00367)
  C5 isoprenoid biosynthesis, mevalonate pathway (M00095)
  Heme biosynthesis, animals and fungi, glycine => heme (M00868)
